Citrate cycle (TCA cycle) in Staphylococcus aureus subsp. aureus str. Newman
Subsystem of 426430.24 (emmamglass/PATHGENN), a genome-scale metabolic model of Staphylococcus aureus subsp. aureus str. Newman. It holds 12 reactions and 15 genes.
The model file names no subsystems; reactions are grouped by the subsystem or pathway that their identifiers have in BiGG, VMH, KEGG or MetaCyc, so a group may be only a fragment of its pathway.
The model names genes by KEGG entries, such as sac:SACOL1908. These are probably homologs, not this organism's own genes.

1. Fumarate Hydratase, EC 4.2.1.2
   L-Malate <-> Fumarate + H2O  (cytosol)
   Genes: sac:SACOL1908 or ccv:CCV52592_0433

2. Complex_II, EC 1.3.5.1
   Succinate + Q <-> QH2 + Fumarate  (cytosol)
   Genes: gap:GAPWK_1458 or sau:SA0994 or sau:SA0996 or rox:BV494_22190 or sau:SA0995

3. Succinate Thiokinase, EC 6.2.1.5
   ATP + CoA + Succinate <-> ADP + Phosphate + Succinyl-CoA  (cytosol)
   Genes: sau:SA1088 or sau:SA1089

4. 2-oxoacid dehydrogenase family protein, EC 2.3.1.61
   Succinyl-CoA + Dihydrolipoamide-E <-> S-Succinyldihydrolipoamide-E + CoA  (cytosol)
   Genes: sam:MW1302

5. 2-oxoglutarate dehydrogenase E1 component, putative / oxoglutarate decarboxylase, putative / alpha-ketoglutaric dehydrogenase, putative, EC 1.2.4.2
   3-Carboxy-1-hydroxypropyl-ThPP + Enzyme N6-(lipoyl)lysine <-> TPP + S-Succinyldihydrolipoamide-E  (cytosol)
   Genes: sas:SAS1356

6. 2-Oxoglutarate Dehydrogenase E1 Component, Putative / Oxoglutarate Decarboxylase, Putative / Alpha-Ketoglutaric Dehydrogenase, Putative, EC 1.2.4.2
   2-Oxoglutarate + TPP + H+ -> 3-Carboxy-1-hydroxypropyl-ThPP + CO2  (cytosol)
   Genes: sas:SAS1356

7. Pyruvic Carboxylase, EC 6.4.1.1
   ATP + Pyruvate + H2CO3 -> ADP + Phosphate + Oxaloacetate + H+  (cytosol)
   Genes: sac:SACOL1123

8. Citrate Synthase, EC 2.3.3.1, 2.3.3.16, 2.3.3.3
   H2O + Acetyl-CoA + Oxaloacetate -> CoA + H+ + Citrate  (cytosol)
   Genes: sau:SA1518

9. Aconitate Hydratase, EC 4.2.1.3, 4.2.1.4
   Citrate <-> H2O + cis-Aconitate  (cytosol)
   Genes: sau:SA1184

10. Aconitate Hydratase, Cytoplasmic, Putative / Citrate Hydro-Lyase/Aconitase, Putative, EC 4.2.1.3
   cis-Aconitate + H2O <-> Isocitrate  (cytosol)
   Genes: sau:SA1184

11. Isocitrate:Nadp+ Oxidoreductase, EC 1.1.1.42
   NADP + Isocitrate <-> NADPH + H+ + Oxalosuccinate  (cytosol)
   Genes: sau:SA1517

12. IDH (ambiguous), EC 1.1.1.42, 4.1.1.-
   Oxalosuccinate + H+ -> CO2 + 2-Oxoglutarate  (cytosol)
   Genes: sau:SA1517

Genes: sau:SA1184, sau:SA1517, sau:SA1518, sac:SACOL1908, ccv:CCV52592_0433, sam:MW1302, gap:GAPWK_1458, sau:SA0994, sau:SA0996, rox:BV494_22190, sau:SA0995, sau:SA1088, sau:SA1089, sas:SAS1356, sac:SACOL1123